A KEGG organism pathway
Organism: Erythrobacter sp. KY5 (Prokaryotes > Bacteria > Alphaproteobacteria > Erythrobacter)
Genes are placed on KEGG's reference pathway by orthology. The organism may not use every step.
Only part of this genome's gene assignments is listed here.

## Reaction sequence 1 (genes listed for only part of it)
Step 1: Acetyl-CoA <=> Acetoacetyl-CoA. 2 Acetyl-CoA <=> CoA + Acetoacetyl-CoA (R00238, EC 2.3.1.9). Catalysed by acetyl-CoA C-acetyltransferase: CD351_02995, CD351_03085, CD351_04325, CD351_04330, CD351_05760, CD351_10590.
Step 2: Acetoacetyl-CoA + Acetyl-CoA => (S)-3-Hydroxy-3-methylglutaryl-CoA. Reaction R01978.
Step 3: (S)-3-Hydroxy-3-methylglutaryl-CoA => Acetoacetate + Acetyl-CoA. (S)-3-Hydroxy-3-methylglutaryl-CoA <=> Acetyl-CoA + Acetoacetate (R01360, EC 4.1.3.4). Catalysed by hydroxymethylglutaryl-CoA lyase: CD351_07515.
Step 4: Acetoacetate <=> (R)-3-Hydroxybutanoate. (R)-3-Hydroxybutanoate + NAD+ <=> Acetoacetate + NADH + H+ (R01361, EC 1.1.1.30). Catalysed by 3-hydroxybutyrate dehydrogenase: CD351_10990.
Step 5: From the product of step 3: Acetoacetate => Acetone. Reaction R01366.

## Further reactions
- Succinate semialdehyde => Succinate. Succinate semialdehyde + NAD+ + H2O <=> Succinate + NADH + H+ (R00713, EC 1.2.1.16). Catalysed by succinate-semialdehyde dehydrogenase / glutarate-semialdehyde dehydrogenase: CD351_05700, CD351_13190.
- Succinate semialdehyde => Succinate. Succinate semialdehyde + NADP+ + H2O <=> Succinate + NADPH + H+ (R00714, EC 1.2.1.16, 1.2.1.79). Catalysed by succinate-semialdehyde dehydrogenase / glutarate-semialdehyde dehydrogenase: CD351_05700, CD351_13190.
- Acetoacetate <=> Acetoacetyl-CoA. Succinyl-CoA + Acetoacetate <=> Succinate + Acetoacetyl-CoA (R00410, EC 2.8.3.5). Catalysed by 3-oxoacid CoA-transferase subunit A: CD351_00960; 3-oxoacid CoA-transferase subunit B: CD351_00970.
- Succinate <=> Fumarate. Quinone + Succinate <=> Hydroquinone + Fumarate (R02164, EC 1.3.5.1). Catalysed by succinate dehydrogenase flavoprotein subunit: CD351_11025; succinate dehydrogenase iron-sulfur subunit: CD351_10675; succinate dehydrogenase cytochrome b subunit: sdhC (CD351_11035); succinate dehydrogenase membrane anchor subunit: sdhD (CD351_11030).
- Pyruvate => (S)-2-Acetolactate. (S)-2-Acetolactate + CO2 <=> 2 Pyruvate (R00226, EC 2.2.1.6). Catalysed by acetolactate synthase I/II/III large subunit: CD351_08025, ilvB (CD351_09405), CD351_12520; acetolactate synthase I/III small subunit: CD351_09400.
- Diacetyl => (S)-Acetoin. Diacetyl + NADH + H+ <=> (S)-Acetoin + NAD+ (R09078, EC 1.1.1.304). Catalysed by meso-butanediol dehydrogenase / (S,S)-butanediol dehydrogenase / diacetyl reductase: CD351_13010.
- (S)-Acetoin <=> (S,S)-Butane-2,3-diol. (S,S)-Butane-2,3-diol + NAD+ <=> (S)-Acetoin + NADH + H+ (R03707, EC 1.1.1.76). Catalysed by meso-butanediol dehydrogenase / (S,S)-butanediol dehydrogenase / diacetyl reductase: CD351_13010.
- Butanal => Butanoyl-CoA. Butanal + CoA + NAD+ <=> Butanoyl-CoA + NADH + H+ (R01172, EC 1.2.1.10). Catalysed by acetaldehyde dehydrogenase: CD351_08250.
- Crotonoyl-CoA <=> (S)-3-Hydroxybutanoyl-CoA. (S)-3-Hydroxybutanoyl-CoA <=> Crotonoyl-CoA + H2O (R03026, EC 4.2.1.17). Catalysed by enoyl-CoA hydratase: CD351_15020.
- (S)-3-Hydroxybutanoyl-CoA <=> Acetoacetyl-CoA. (S)-3-Hydroxybutanoyl-CoA + NADP+ <=> Acetoacetyl-CoA + NADPH + H+ (R01976, EC 1.1.1.157). Catalysed by 3-hydroxybutyryl-CoA dehydrogenase: CD351_01095.
- (R)-3-Hydroxybutanoyl-CoA <=> Acetoacetyl-CoA. (R)-3-Hydroxybutanoyl-CoA + NADP+ <=> Acetoacetyl-CoA + NADPH + H+ (R01977, EC 1.1.1.36). Catalysed by acetoacetyl-CoA reductase: CD351_02880.
- (R)-3-Hydroxybutanoyl-CoA <=> Poly-beta-hydroxybutyrate. n (R)-3-Hydroxybutanoyl-CoA <=> Poly-beta-hydroxybutyrate + n CoA (R04254, EC 2.3.1.304). Catalysed by poly[(R)-3-hydroxyalkanoate] polymerase subunit PhaC: CD351_11140, CD351_15245.
- Poly-beta-hydroxybutyrate <=> (R)-3-((R)-3-Hydroxybutanoyloxy)butanoate. Poly-beta-hydroxybutyrate + H2O <=> Poly[(R)-3-hydroxybutanoate]x + (R)-3-((R)-3-Hydroxybutanoyloxy)butanoate (R05118, EC 3.1.1.75). Catalysed by poly(3-hydroxybutyrate) depolymerase: CD351_03030.
- meso-2,3-Butanediol <=> (R)-Acetoin. meso-2,3-Butanediol + NAD+ <=> (R)-Acetoin + NADH + H+ (R10505, EC 1.1.1.-). Catalysed by meso-butanediol dehydrogenase / (S,S)-butanediol dehydrogenase / diacetyl reductase: CD351_13010.

The pathway described above: Butanoate metabolism - Erythrobacter sp. KY5
KEGG pathway erk00650
Class: Metabolism > Carbohydrate metabolism
